Fatty acid synthesis in an organism or community that the file does not name
Subsystem of A_ory_gurobi (Anna-cell/mimeco), a genome-scale metabolic model of an organism or community that the file does not name. It holds 4 reactions and 5 genes.
The model file names no subsystems; reactions are grouped by the subsystem or pathway that their identifiers have in BiGG, VMH, KEGG or MetaCyc, so a group may be only a fragment of its pathway.

reaction | equation | compartment | EC | gene rule | PMID
FASC141ACP: Fatty acid biosynthesis (n-C14:1) | Dodecanoyl-ACP (n-C12:0ACP) + 2 H+ + Malonyl-[acyl-carrier protein] + NADPH → Acyl carrier protein + CO2 + H2O + NADP+ + Cis-tetradec-7-enoyl-[acyl-carrier protein] (n-C14:1) | cytosol | - | WP_170315280.1 or (WP_089179392.1 and WP_170315280.1) | -
KAS13: B-ketoacyl synthetase (octadecanoate) | Acetyl-CoA + 23 H+ + 8 Malonyl CoA + 16 NADPH → 8 CO2 + 9 CoA + 7 H2O + 16 NADP+ + Octadecanoate (n-C18:0) | cytosol | 2.3.1.41 | WP_006115244.1 and WP_089178472.1 and WP_089178931.1 | -
KAS17: B-ketoacyl synthetase (n-C18:1) | Acetyl-CoA + 22 H+ + 8 Malonyl CoA + 15 NADPH → 8 CO2 + 9 CoA + 7 H2O + 15 NADP+ + Octadecenoate (n-C18:1) | cytosol | - | WP_006115244.1 and WP_089178472.1 and WP_089178931.1 | -
KAS7: B-ketoacyl synthetase (n-C16:1) | Acetyl-CoA + 19 H+ + 7 Malonyl CoA + 13 NADPH → 7 CO2 + 8 CoA + 6 H2O + Hexadecenoate (n-C16:1) + 13 NADP+ | cytosol | - | WP_006115244.1 and WP_089178472.1 and WP_089178931.1 | -

Genes: WP_170315280.1, WP_089179392.1, WP_006115244.1, WP_089178472.1, WP_089178931.1